A KEGG organism pathway
Organism: Mannheimia haemolytica USMARC_2286 (Prokaryotes > Bacteria > other Gammaproteobacteria > Mannheimia) (part 2 of 2)
Projected from a reference pathway through KEGG orthologs, so not all of it need apply to this organism.

## Further reactions
  Anthraniloyl-CoA <=> 2-Methylquinolin-4-ol. Anthraniloyl-CoA + 2 Malonyl-CoA <=> 2-Methylquinolin-4-ol + 3 CO2 + 3 CoA (R12049, EC 2.3.1.-). Catalysed by acyl carrier protein: acpP (N220_12215).
  L-Methionine <=> S-Adenosyl-L-methionine. Orthophosphate + Diphosphate + S-Adenosyl-L-methionine <=> ATP + L-Methionine + H2O (R00177, EC 2.5.1.6). Catalysed by S-adenosylmethionine synthetase: N220_03745.
  dTDP-glucose <=> dTDP-4-oxo-6-deoxy-D-glucose. dTDP-glucose <=> dTDP-4-oxo-6-deoxy-D-glucose + H2O (R06513, EC 4.2.1.46). Catalysed by dTDP-glucose 4,6-dehydratase: N220_02135.
  L-Arogenate <=> L-Phenylalanine. L-Arogenate <=> L-Phenylalanine + H2O + CO2 (R00691, EC 4.2.1.51). Catalysed by chorismate mutase / prephenate dehydratase: pheA.
  L-Glutamate + L-Cysteine => gamma-L-Glutamyl-L-cysteine. ATP + L-Glutamate + L-Cysteine <=> ADP + Orthophosphate + gamma-L-Glutamyl-L-cysteine (R00894, EC 6.3.2.2). Catalysed by glutamate---cysteine ligase: N220_12145.
  trans,trans-Farnesyl diphosphate <=> di-trans,poly-cis-Undecaprenyl diphosphate. trans,trans-Farnesyl diphosphate + 8 Isopentenyl diphosphate <=> di-trans,poly-cis-Undecaprenyl diphosphate + 8 Diphosphate (R06447, EC 2.5.1.31). Catalysed by undecaprenyl diphosphate synthase: N220_05270.
  trans,trans-Farnesyl diphosphate <=> all-trans-Octaprenyl diphosphate. trans,trans-Farnesyl diphosphate + 5 Isopentenyl diphosphate <=> all-trans-Octaprenyl diphosphate + 5 Diphosphate (R09248, EC 2.5.1.90). Catalysed by octaprenyl-diphosphate synthase: N220_12395.
  Acyl-carrier protein + Malonyl-CoA <=> Malonyl-[acyl-carrier protein]. Malonyl-CoA + Acyl-carrier protein <=> CoA + Malonyl-[acyl-carrier protein] (R01626, EC 2.3.1.39). Catalysed by [acyl-carrier-protein] S-malonyltransferase: N220_12405.
  Acetyl-CoA <=> Malonyl-CoA. ATP + Acetyl-CoA + HCO3- <=> ADP + Orthophosphate + Malonyl-CoA (R00742, EC 6.4.1.2). Catalysed by acetyl-CoA carboxylase, biotin carboxylase subunit: N220_01270; acetyl-CoA carboxylase carboxyl transferase subunit alpha: N220_13290; acetyl-CoA carboxylase carboxyl transferase subunit beta: N220_06655; acetyl-CoA carboxylase biotin carboxyl carrier protein: N220_01275.
  Malonyl-CoA <=> Dodecanoyl-[acyl-carrier protein]. Malonyl-CoA + Acetyl-CoA <=> Dodecanoyl-[acyl-carrier protein] (R11671). Catalysed by 3-oxoacyl-[acyl-carrier protein] reductase: fabG (N220_12415), fabG (N220_13165); enoyl-[acyl-carrier protein] reductase I: N220_06160; [acyl-carrier-protein] S-malonyltransferase: N220_12405.
  L-Aspartate <=> Oxaloacetate. L-Aspartate + 2-Oxoglutarate <=> Oxaloacetate + L-Glutamate (R00355, EC 2.6.1.1). Catalysed by aspartate aminotransferase: N220_06665.
  Oxaloacetate <=> Phosphoenolpyruvate. ATP + Oxaloacetate <=> ADP + Phosphoenolpyruvate + CO2 (R00341, EC 4.1.1.49). Catalysed by phosphoenolpyruvate carboxykinase (ATP): N220_05285.
  Phosphoenolpyruvate + Glycerone <=> Pyruvate + Glycerone phosphate (R01012, EC 2.7.1.121). Catalysed by phosphoenolpyruvate---glycerone phosphotransferase subunit DhaK: N220_10685.
  Pyruvate <=> Phosphoenolpyruvate. ATP + Pyruvate <=> ADP + Phosphoenolpyruvate (R00200, EC 2.7.1.40). Catalysed by pyruvate kinase: N220_10585.
  Pyruvate <=> Acetyl-CoA. Pyruvate + CoA + NAD+ <=> Acetyl-CoA + CO2 + NADH + H+ (R00209, EC 1.2.1.104). Catalysed by pyruvate dehydrogenase E1 component: aceE (N220_08050); dihydrolipoyl dehydrogenase: N220_08040; pyruvate dehydrogenase E2 component (dihydrolipoyllysine-residue acetyltransferase): aceF (N220_08045).
  4-Coumarate <=> 4-Hydroxystyrene. 4-Coumarate <=> 4-Hydroxystyrene + CO2 (R02952, EC 4.1.1.102). Catalysed by flavin prenyltransferase: N220_07755.
  L-Tyrosine <=> 3-(4-Hydroxyphenyl)pyruvate. L-Tyrosine + 2-Oxoglutarate <=> 3-(4-Hydroxyphenyl)pyruvate + L-Glutamate (R00734, EC 2.6.1.1, 2.6.1.9). Catalysed by aspartate aminotransferase: N220_06665; histidinol-phosphate aminotransferase: N220_07985, N220_11925.
  Dimethylallyl diphosphate <=> tRNA containing 6-isopentenyladenosine. Dimethylallyl diphosphate + tRNA adenine <=> Diphosphate + tRNA containing 6-isopentenyladenosine (R01122, EC 2.5.1.75). Catalysed by tRNA dimethylallyltransferase: miaA (N220_12465).
  Dimethylallyl diphosphate <=> 1-Hydroxy-2-methyl-2-butenyl 4-diphosphate. Dimethylallyl diphosphate + 2 Oxidized ferredoxin + H2O <=> 1-Hydroxy-2-methyl-2-butenyl 4-diphosphate + 2 Reduced ferredoxin + 2 H+ (R08210, EC 1.17.7.4). Catalysed by 4-hydroxy-3-methylbut-2-en-1-yl diphosphate reductase: ispH.
  Menaquinone <=> Menaquinol. Menaquinone + H+ + NADH <=> Menaquinol + NAD+ (R02964, EC 1.6.5.2). Catalysed by NAD(P)H dehydrogenase (quinone): N220_01665.
  Phylloquinol <=> Phylloquinone. Phylloquinone + NADH + H+ <=> Phylloquinol + NAD+ (R03816, EC 1.6.5.2). Catalysed by NAD(P)H dehydrogenase (quinone): N220_01665.
  L-Valine <=> 3-Methyl-2-oxobutanoic acid. L-Valine + Pyruvate <=> 3-Methyl-2-oxobutanoic acid + L-Alanine (R01215, EC 2.6.1.66). Catalysed by alanine-synthesizing transaminase: N220_10220.
  2-Oxoglutarate <=> Succinyl-CoA. 2-Oxoglutarate + CoA + NAD+ <=> Succinyl-CoA + CO2 + NADH + H+ (R08549, EC 1.2.1.105). Catalysed by 2-oxoglutarate dehydrogenase E1 component: N220_05755; dihydrolipoyl dehydrogenase: N220_08040; 2-oxoglutarate dehydrogenase E2 component (dihydrolipoamide succinyltransferase): N220_05750.
  L-Glutamate <=> L-Glutamyl 5-phosphate. ATP + L-Glutamate <=> ADP + L-Glutamyl 5-phosphate (R00239, EC 2.7.2.11). Catalysed by glutamate 5-kinase: N220_04805.
  L-Glutamate <=> N-Acetyl-L-glutamate. Acetyl-CoA + L-Glutamate <=> CoA + N-Acetyl-L-glutamate (R00259, EC 2.3.1.1). Catalysed by amino-acid N-acetyltransferase: N220_06910.
  N-Acetyl-L-glutamate <=> N-Acetyl-L-glutamate 5-phosphate. ATP + N-Acetyl-L-glutamate <=> ADP + N-Acetyl-L-glutamate 5-phosphate (R02649, EC 2.7.2.8). Catalysed by acetylglutamate kinase: N220_10095.
  L-Glutamate + L-Aspartate 4-semialdehyde <=> 2-Oxoglutarate + L-2,4-Diaminobutanoate (R06977, EC 2.6.1.76). Catalysed by diaminobutyrate-2-oxoglutarate transaminase: N220_01650.
  Links L-2,4-Diaminobutanoate and 1,3-Diaminopropane. L-2,4-Diaminobutanoate <=> 1,3-Diaminopropane + CO2 (R07650, EC 4.1.1.86). Catalysed by L-2,4-diaminobutyrate decarboxylase: N220_01655.
  Uroporphyrinogen I <=> Coproporphyrinogen I. Uroporphyrinogen I <=> Coproporphyrinogen I + 4 CO2 (R04972, EC 4.1.1.37). Catalysed by uroporphyrinogen decarboxylase: hemE.
  Heme <=> Biliverdin-IX-delta. Heme + 3 Reduced acceptor + 3 Oxygen <=> Biliverdin-IX-delta + CO + Fe2+ + 3 Acceptor + 3 H2O (R11816, EC 1.14.99.58). Catalysed by heme oxygenase (biliverdin-IX-beta and delta-forming): N220_02600.
  3-Phospho-D-glycerate <=> 3-Phospho-D-glyceroyl phosphate. ATP + 3-Phospho-D-glycerate <=> ADP + 3-Phospho-D-glyceroyl phosphate (R01512, EC 2.7.2.3). Catalysed by phosphoglycerate kinase: N220_10415.
  3-Phospho-D-glycerate <=> 3-Phosphonooxypyruvate. 3-Phospho-D-glycerate + NAD+ <=> 3-Phosphonooxypyruvate + NADH + H+ (R01513, EC 1.1.1.95). Catalysed by D-3-phosphoglycerate dehydrogenase / 2-oxoglutarate reductase: N220_02215.
  L-Serine <=> Pyruvate. L-Serine <=> Pyruvate + Ammonia (R00220, EC 4.3.1.17, 4.3.1.19). Catalysed by L-serine dehydratase: N220_04095; threonine dehydratase: N220_02200.
  L-Serine <=> O-Phospho-L-serine. O-Phospho-L-serine + H2O <=> L-Serine + Orthophosphate (R00582, EC 3.1.3.3). Catalysed by phosphoserine phosphatase: N220_11225.
  O-Phospho-L-serine <=> 3-Phosphonooxypyruvate. O-Phospho-L-serine + 2-Oxoglutarate <=> 3-Phosphonooxypyruvate + L-Glutamate (R04173, EC 2.6.1.52). Catalysed by phosphoserine aminotransferase: N220_07960.
  L-Cystathionine <=> L-Homocysteine. L-Cystathionine + H2O <=> L-Homocysteine + Ammonia + Pyruvate (R01286, EC 4.4.1.13). Catalysed by cysteine-S-conjugate beta-lyase: N220_04210.
  L-Homocysteine <=> L-Methionine. 5-Methyltetrahydrofolate + L-Homocysteine <=> Tetrahydrofolate + L-Methionine (R00946, EC 2.1.1.13). Catalysed by 5-methyltetrahydrofolate--homocysteine methyltransferase: metH (N220_03275).
  2-(2'-Methylthio)ethylmalic acid <=> 3-(2'-Methylthio)ethylmalic acid (R08620, EC 4.2.1.170). Catalysed by 3-isopropylmalate/(R)-2-methylmalate dehydratase large subunit: N220_02580.
  2-Oxo-5-methylthiopentanoic acid <=> Homomethionine. 2-Oxo-5-methylthiopentanoic acid + L-Amino acid <=> Homomethionine + 2-Oxo acid (R08622, EC 2.6.1.-). Catalysed by branched-chain amino acid aminotransferase: N220_10545.
  L-Homocysteine <=> L-Methionine. 5-Methyltetrahydropteroyltri-L-glutamate + L-Homocysteine <=> Tetrahydropteroyltri-L-glutamate + L-Methionine (R04405, EC 2.1.1.14). Catalysed by 5-methyltetrahydropteroyltriglutamate--homocysteine methyltransferase: N220_04205, N220_11015.
  D-Glycerate <=> 2-Phospho-D-glycerate. D-Glycerate + ATP <=> 2-Phospho-D-glycerate + ADP (R08572, EC 2.7.1.165). Catalysed by glycerate 2-kinase: N220_13365.
  2-Phospho-D-glycerate <=> Phosphoenolpyruvate. 2-Phospho-D-glycerate <=> Phosphoenolpyruvate + H2O (R00658, EC 4.2.1.11). Catalysed by enolase 1/2/3: eno (N220_03915).
  2-Phospho-D-glycerate <=> 3-Phospho-D-glycerate (R01518, EC 5.4.2.11). Catalysed by 2,3-bisphosphoglycerate-dependent phosphoglycerate mutase: gpmA (N220_08780).
  Ammonia <=> L-Glutamine. L-Glutamine + H2O <=> L-Glutamate + Ammonia (R00256, EC 6.3.5.5). Catalysed by carbamoyl-phosphate synthase large subunit: carB; carbamoyl-phosphate synthase small subunit: N220_00135.
  L-Proline <=> (S)-1-Pyrroline-5-carboxylate. L-Proline + NAD+ <=> (S)-1-Pyrroline-5-carboxylate + NADH + H+ (R01248, EC 1.5.1.2). Catalysed by pyrroline-5-carboxylate reductase: N220_11480.
  L-Proline <=> (S)-1-Pyrroline-5-carboxylate. L-Proline + NADP+ <=> (S)-1-Pyrroline-5-carboxylate + NADPH + H+ (R01251, EC 1.5.1.2). Catalysed by pyrroline-5-carboxylate reductase: N220_11480.
  L-Proline <=> (S)-1-Pyrroline-5-carboxylate. L-Proline + Quinone <=> (S)-1-Pyrroline-5-carboxylate + Hydroquinone (R01253, EC 1.5.5.2). Catalysed by RHH-type transcriptional regulator, proline utilization regulon repressor / proline dehydrogenase / delta 1-pyrroline-5-carboxylate dehydrogenase: putA (N220_01485).
  ATP + Glycerol <=> ADP + sn-Glycerol 3-phosphate (R00847, EC 2.7.1.30). Catalysed by glycerol kinase: glpK (N220_00660).
  CDP-diacylglycerol <=> Phosphatidylserine. CDP-diacylglycerol + L-Serine <=> CMP + Phosphatidylserine (R01800, EC 2.7.8.8). Catalysed by CDP-diacylglycerol---serine O-phosphatidyltransferase: pssA (N220_02255).
  Phosphatidylserine <=> Phosphatidylethanolamine. Phosphatidylserine <=> Phosphatidylethanolamine + CO2 (R02055, EC 4.1.1.65). Catalysed by phosphatidylserine decarboxylase: psd (N220_04790), psd (N220_12105).
  Phosphatidate <=> CDP-diacylglycerol. CTP + Phosphatidate <=> Diphosphate + CDP-diacylglycerol (R01799, EC 2.7.7.41). Catalysed by phosphatidate cytidylyltransferase: N220_05265.
  Phosphatidate <=> 1-Acyl-sn-glycerol 3-phosphate. Phosphatidate + CoA <=> 1-Acyl-sn-glycerol 3-phosphate + Acyl-CoA (R02241, EC 2.3.1.51). Catalysed by 1-acyl-sn-glycerol-3-phosphate acyltransferase: N220_13280.
  1,2-Diacyl-sn-glycerol <=> Phosphatidate. ATP + 1,2-Diacyl-sn-glycerol <=> ADP + Phosphatidate (R02240, EC 2.7.1.107). Catalysed by diacylglycerol kinase (ATP): N220_06530.
  ADP <=> ATP. ATP + NDP <=> ADP + Nucleoside triphosphate (R00331, EC 2.7.4.6). Catalysed by nucleoside-diphosphate kinase: ndk (N220_04120).
  L-Ornithine <=> L-Glutamate 5-semialdehyde. L-Ornithine + 2-Oxoglutarate <=> L-Glutamate 5-semialdehyde + L-Glutamate (R00667, EC 2.6.1.13). Catalysed by ornithine--oxo-acid transaminase: rocD (N220_01495).
  L-Glutamate 5-semialdehyde <=> L-Glutamyl 5-phosphate. L-Glutamate 5-semialdehyde + Orthophosphate + NADP+ <=> L-Glutamyl 5-phosphate + NADPH + H+ (R03313, EC 1.2.1.41). Catalysed by glutamate-5-semialdehyde dehydrogenase: N220_12440.
  N-Acetyl-L-glutamate 5-semialdehyde <=> N-Acetyl-L-glutamate 5-phosphate. N-Acetyl-L-glutamate 5-semialdehyde + Orthophosphate + NADP+ <=> N-Acetyl-L-glutamate 5-phosphate + NADPH + H+ (R03443, EC 1.2.1.38). Catalysed by N-acetyl-gamma-glutamyl-phosphate reductase: N220_10100.
  sn-Glycerol 3-phosphate <=> Glycerone phosphate. sn-Glycerol 3-phosphate + NAD+ <=> Glycerone phosphate + NADH + H+ (R00842, EC 1.1.1.94). Catalysed by glycerol-3-phosphate dehydrogenase (NAD(P)+): N220_12040.
  sn-Glycerol 3-phosphate <=> Glycerone phosphate. sn-Glycerol 3-phosphate + NADP+ <=> Glycerone phosphate + NADPH + H+ (R00844, EC 1.1.1.94). Catalysed by glycerol-3-phosphate dehydrogenase (NAD(P)+): N220_12040.
  sn-Glycerol 3-phosphate <=> Glycerone phosphate. sn-Glycerol 3-phosphate + FAD <=> Glycerone phosphate + FADH2 (R00848, EC 1.1.5.3). Catalysed by glycerol-3-phosphate dehydrogenase: N220_00045.
  sn-Glycerol 3-phosphate <=> 1-Acyl-sn-glycerol 3-phosphate. sn-Glycerol 3-phosphate + Acyl-CoA <=> 1-Acyl-sn-glycerol 3-phosphate + CoA (R00851, EC 2.3.1.15). Catalysed by glycerol-3-phosphate O-acyltransferase: N220_03945.
  sn-Glycerol 3-phosphate <=> 1-Acyl-sn-glycerol 3-phosphate. Acyl phosphate + sn-Glycerol 3-phosphate <=> 1-Acyl-sn-glycerol 3-phosphate + Orthophosphate (R12241, EC 2.3.1.275). Catalysed by acyl phosphate:glycerol-3-phosphate acyltransferase: N220_09845.
  D-Ribulose 5-phosphate <=> D-Xylulose 5-phosphate (R01529, EC 5.1.3.1). Catalysed by ribulose-phosphate 3-epimerase: N220_12220.
  2-Polyprenyl-6-methoxyphenol <=> 2-Polyprenyl-6-methoxy-1,4-benzoquinone. 2-Polyprenyl-6-methoxyphenol + Oxygen <=> 2-Polyprenyl-6-methoxy-1,4-benzoquinone + H2O (R08773, EC 1.14.13.-). Catalysed by 2-octaprenyl-6-methoxyphenol hydroxylase: N220_03895.
  2-Polyprenyl-6-methoxy-1,4-benzoquinone <=> 2-Polyprenyl-3-methyl-6-methoxy-1,4-benzoquinone. 2-Polyprenyl-6-methoxy-1,4-benzoquinone + S-Adenosyl-L-methionine <=> 2-Polyprenyl-3-methyl-6-methoxy-1,4-benzoquinone + S-Adenosyl-L-homocysteine (R08774). Catalysed by demethylmenaquinone methyltransferase / 2-methoxy-6-polyprenyl-1,4-benzoquinol methylase: ubiE.
  2-Polyprenyl-3-methyl-6-methoxy-1,4-benzoquinone <=> 2-Polyprenyl-3-methyl-5-hydroxy-6-methoxy-1,4-benzoquinone. 2-Polyprenyl-3-methyl-6-methoxy-1,4-benzoquinone + Reduced acceptor + Oxygen <=> 2-Polyprenyl-3-methyl-5-hydroxy-6-methoxy-1,4-benzoquinone + Acceptor + H2O (R08775, EC 1.14.13.-). Catalysed by 3-demethoxyubiquinol 3-hydroxylase: ubiF.
  D-Fructose 6-phosphate <=> D-Fructose 1,6-bisphosphate. ATP + D-Fructose 6-phosphate <=> ADP + D-Fructose 1,6-bisphosphate (R00756, EC 2.7.1.11). Catalysed by 6-phosphofructokinase 1: N220_09580.
  D-Fructose 1,6-bisphosphate <=> Glycerone phosphate + D-Glyceraldehyde 3-phosphate (R01068, EC 4.1.2.13). Catalysed by fructose-bisphosphate aldolase, class II: N220_10410.
  D-Glyceraldehyde 3-phosphate <=> Glycerone phosphate (R01015, EC 5.3.1.1). Catalysed by triosephosphate isomerase (TIM): N220_12170.
  D-Glyceraldehyde 3-phosphate <=> 3-Phospho-D-glyceroyl phosphate. D-Glyceraldehyde 3-phosphate + Orthophosphate + NAD+ <=> 3-Phospho-D-glyceroyl phosphate + NADH + H+ (R01061, EC 1.2.1.12). Catalysed by glyceraldehyde 3-phosphate dehydrogenase (phosphorylating): N220_05860.
  D-Glyceraldehyde 3-phosphate + D-Fructose 6-phosphate <=> D-Erythrose 4-phosphate + D-Xylulose 5-phosphate. D-Fructose 6-phosphate + D-Glyceraldehyde 3-phosphate <=> D-Erythrose 4-phosphate + D-Xylulose 5-phosphate (R01067, EC 2.2.1.1). Catalysed by transketolase: N220_04235.
  D-Glyceraldehyde 3-phosphate + Sedoheptulose 7-phosphate <=> D-Xylulose 5-phosphate + D-Ribose 5-phosphate. Sedoheptulose 7-phosphate + D-Glyceraldehyde 3-phosphate <=> D-Ribose 5-phosphate + D-Xylulose 5-phosphate (R01641, EC 2.2.1.1). Catalysed by transketolase: N220_04235.
  D-Ribose 5-phosphate <=> 5-Phospho-alpha-D-ribose 1-diphosphate. ATP + D-Ribose 5-phosphate <=> AMP + 5-Phospho-alpha-D-ribose 1-diphosphate (R01049, EC 2.7.6.1). Catalysed by ribose-phosphate pyrophosphokinase: N220_08060.
  D-Ribose 5-phosphate <=> D-Ribulose 5-phosphate (R01056, EC 5.3.1.6). Catalysed by ribose 5-phosphate isomerase A: N220_02210.
  D-Glyceraldehyde 3-phosphate + Sedoheptulose 7-phosphate <=> D-Erythrose 4-phosphate + D-Fructose 6-phosphate. Sedoheptulose 7-phosphate + D-Glyceraldehyde 3-phosphate <=> D-Erythrose 4-phosphate + D-Fructose 6-phosphate (R08575, EC 2.2.1.2). Catalysed by transaldolase: N220_12795.
  D-Fructose 6-phosphate <=> D-Fructose 1,6-bisphosphate. D-Fructose 1,6-bisphosphate + H2O <=> D-Fructose 6-phosphate + Orthophosphate (R00762, EC 3.1.3.11). Catalysed by fructose-1,6-bisphosphatase II: N220_06930, N220_06935; fructose-1,6-bisphosphatase I: N220_01985.
  2-Oxoadipate <=> Glutaryl-CoA. 2-Oxoadipate + CoA + NAD+ <=> Glutaryl-CoA + CO2 + NADH + H+ (R01933, EC 1.2.1.-). Catalysed by dihydrolipoyl dehydrogenase: N220_08040; 2-oxoglutarate dehydrogenase E2 component (dihydrolipoamide succinyltransferase): N220_05750.
  Prephenate <=> 3-(4-Hydroxyphenyl)pyruvate. Prephenate + NAD+ <=> 3-(4-Hydroxyphenyl)pyruvate + CO2 + NADH + H+ (R01728, EC 1.3.1.12). Catalysed by chorismate mutase / prephenate dehydrogenase: N220_10570.
  Isocitrate <=> Oxalosuccinate. Isocitrate + NADP+ <=> Oxalosuccinate + NADPH + H+ (R01899, EC 1.1.1.42). Catalysed by isocitrate dehydrogenase: N220_06740.
  Oxalosuccinate <=> 2-Oxoglutarate. Oxalosuccinate <=> 2-Oxoglutarate + CO2 (R00268, EC 1.1.1.42). Catalysed by isocitrate dehydrogenase: N220_06740.
  (S)-Malate <=> Fumarate. (S)-Malate <=> Fumarate + H2O (R01082, EC 4.2.1.2). Catalysed by fumarate hydratase, class II: N220_13465.
  alpha-D-Glucose 6-phosphate <=> beta-D-Glucose 6-phosphate (R02739, EC 5.1.3.15, 5.3.1.9). Catalysed by glucose-6-phosphate 1-epimerase: N220_01990, N220_04615; glucose-6-phosphate isomerase: N220_10270.
  beta-D-Glucose 6-phosphate <=> D-Glucono-1,5-lactone 6-phosphate. beta-D-Glucose 6-phosphate + NADP+ <=> D-Glucono-1,5-lactone 6-phosphate + NADPH + H+ (R02736, EC 1.1.1.363, 1.1.1.49). Catalysed by glucose-6-phosphate 1-dehydrogenase: N220_11845.
  D-Glucono-1,5-lactone 6-phosphate <=> 6-Phospho-D-gluconate. D-Glucono-1,5-lactone 6-phosphate + H2O <=> 6-Phospho-D-gluconate (R02035, EC 3.1.1.31). Catalysed by 6-phosphogluconolactonase: N220_11840.
  6-Phospho-D-gluconate <=> D-Ribulose 5-phosphate. 6-Phospho-D-gluconate + NADP+ <=> D-Ribulose 5-phosphate + CO2 + NADPH + H+ (R01528, EC 1.1.1.44). Catalysed by 6-phosphogluconate dehydrogenase: N220_11825.
  6-Phospho-D-gluconate <=> D-Ribulose 5-phosphate. 6-Phospho-D-gluconate + NAD+ <=> D-Ribulose 5-phosphate + CO2 + NADH + H+ (R10221, EC 1.1.1.343). Catalysed by 6-phosphogluconate dehydrogenase: N220_11825.
  beta-D-Glucose 6-phosphate <=> D-Glucono-1,5-lactone 6-phosphate. beta-D-Glucose 6-phosphate + NAD+ <=> D-Glucono-1,5-lactone 6-phosphate + NADH + H+ (R10907, EC 1.1.1.363). Catalysed by glucose-6-phosphate 1-dehydrogenase: N220_11845.
  alpha-D-Glucose 6-phosphate <=> beta-D-Fructose 6-phosphate (R02740, EC 5.3.1.9). Catalysed by glucose-6-phosphate isomerase: N220_10270.
  alpha-D-Glucose 6-phosphate <=> D-Fructose 6-phosphate (R13199, EC 5.3.1.9). Catalysed by glucose-6-phosphate isomerase: N220_10270.
  D-Glucono-1,5-lactone <=> D-Gluconic acid. D-Glucono-1,5-lactone + H2O <=> D-Gluconic acid (R01519, EC 3.1.1.17). Catalysed by gluconolactonase: N220_00070.
  D-Gluconic acid <=> 6-Phospho-D-gluconate. ATP + D-Gluconic acid <=> ADP + 6-Phospho-D-gluconate (R01737, EC 2.7.1.12). Catalysed by gluconokinase: idnK (N220_01115).
  D-Glucose 6-phosphate <=> D-Fructose 6-phosphate (R00771, EC 5.3.1.9). Catalysed by glucose-6-phosphate isomerase: N220_10270.
  1D-myo-Inositol 3-phosphate <=> myo-Inositol. 1D-myo-Inositol 3-phosphate + H2O <=> myo-Inositol + Orthophosphate (R01187, EC 3.1.3.25). Catalysed by myo-inositol-1(or 4)-monophosphatase: N220_11035.
  myo-Inositol <=> 2,4,6/3,5-Pentahydroxycyclohexanone. myo-Inositol + NAD+ <=> 2,4,6/3,5-Pentahydroxycyclohexanone + NADH + H+ (R01183, EC 1.1.1.18). Catalysed by myo-inositol 2-dehydrogenase / D-chiro-inositol 1-dehydrogenase: N220_01185.
  Starch <=> D-Glucose 1-phosphate. Starch + Orthophosphate <=> Amylose + D-Glucose 1-phosphate (R02111, EC 2.4.1.1). Catalysed by glycogen phosphorylase: N220_10805; 4-alpha-glucanotransferase: N220_03440, N220_10810.
  Starch <=> Maltose + Dextrin. Starch <=> Dextrin + Maltose (R02112, EC 3.2.1.1). Catalysed by alpha-amylase: malS (N220_10795).
  Maltodextrin <=> Maltose. Maltodextrin + H2O <=> Maltose (R11262, EC 3.2.1.1). Catalysed by alpha-amylase: malS.
  O-Succinyl-L-homoserine <=> Succinate + L-Cystathionine. O-Succinyl-L-homoserine + L-Cysteine <=> L-Cystathionine + Succinate (R03260, EC 2.5.1.48). Catalysed by cystathionine gamma-synthase: N220_06790.
  Succinate <=> Succinyl-CoA. ATP + Succinate + CoA <=> ADP + Orthophosphate + Succinyl-CoA (R00405, EC 6.2.1.5). Catalysed by succinyl-CoA synthetase alpha subunit: N220_05740; succinyl-CoA synthetase beta subunit: sucC (N220_05745).
  Succinate <=> Fumarate. Quinone + Succinate <=> Hydroquinone + Fumarate (R02164, EC 1.3.5.1). Catalysed by succinate dehydrogenase flavoprotein subunit: N220_13540; succinate dehydrogenase iron-sulfur subunit: N220_13535; succinate dehydrogenase subunit C: N220_13530; succinate dehydrogenase subunit D: N220_13525.
  L-Threonine <=> 2-Oxobutanoate. L-Threonine <=> 2-Oxobutanoate + Ammonia (R00996, EC 4.3.1.19). Catalysed by threonine dehydratase: N220_02200.
  Fe-coproporphyrin III <=> Coproporphyrin III. Fe-coproporphyrin III + 2 H+ <=> Coproporphyrin III + Fe2+ (R11329, EC 4.99.1.9). Catalysed by protoporphyrin/coproporphyrin ferrochelatase: N220_02075.
  Aminofructose 6-phosphate <=> Iminoerythrose 4-phosphate. Aminofructose 6-phosphate + D-Ribose 5-phosphate <=> Iminoerythrose 4-phosphate + Sedoheptulose 7-phosphate (R06590, EC 2.2.1.1). Catalysed by transketolase: N220_04235.
  AMP <=> ADP. ATP + AMP <=> 2 ADP (R00127, EC 2.7.4.3). Catalysed by adenylate kinase: adk (N220_03235).
  IMP <=> 1-(5'-Phosphoribosyl)-5-formamido-4-imidazolecarboxamide. IMP + H2O <=> 1-(5'-Phosphoribosyl)-5-formamido-4-imidazolecarboxamide (R01127, EC 3.5.4.10). Catalysed by phosphoribosylaminoimidazolecarboxamide formyltransferase / IMP cyclohydrolase: N220_04100.
  IMP <=> Xanthosine 5'-phosphate. IMP + NAD+ + H2O <=> Xanthosine 5'-phosphate + NADH + H+ (R01130, EC 1.1.1.205). Catalysed by IMP dehydrogenase: N220_06240.
  Xanthosine 5'-phosphate <=> Xanthine. Xanthosine 5'-phosphate + Diphosphate <=> Xanthine + 5-Phospho-alpha-D-ribose 1-diphosphate (R02142, EC 2.4.2.22, 2.4.2.8). Catalysed by hypoxanthine phosphoribosyltransferase: N220_07730; xanthine phosphoribosyltransferase: N220_03615.
  Xanthosine 5'-phosphate <=> Xanthosine. Xanthosine 5'-phosphate + H2O <=> Xanthosine + Orthophosphate (R02719, EC 3.1.3.5). Catalysed by 5'/3'-nucleotidase: N220_12180; 5'-nucleotidase / UDP-sugar diphosphatase: ushA (N220_06525).
  Xanthosine <=> Xanthine. Xanthosine + Orthophosphate <=> Xanthine + alpha-D-Ribose 1-phosphate (R02297, EC 2.4.2.1). Catalysed by purine-nucleoside phosphorylase: deoD (N220_10130).
  L-Asparagine <=> L-Aspartate. ATP + L-Aspartate + Ammonia <=> AMP + Diphosphate + L-Asparagine (R00483, EC 6.3.1.1). Catalysed by aspartate--ammonia ligase: N220_00185.
  L-Asparagine <=> L-Aspartate. L-Asparagine + H2O <=> L-Aspartate + Ammonia (R00485, EC 3.5.1.1). Catalysed by L-asparaginase: N220_07070, N220_11400.
  N-Acetylornithine <=> L-Ornithine. N-Acetylornithine + H2O <=> Acetate + L-Ornithine (R00669, EC 3.5.1.16). Catalysed by acetylornithine deacetylase: N220_11500.
  Ethanol <=> Acetaldehyde. Ethanol + NADP+ <=> Acetaldehyde + NADPH + H+ (R00746, EC 1.1.1.2). Catalysed by alcohol dehydrogenase (NADP+): N220_12625.
  Ethanol <=> Acetaldehyde. Ethanol + NAD+ <=> Acetaldehyde + NADH + H+ (R00754, EC 1.1.1.1). Catalysed by acetaldehyde dehydrogenase / alcohol dehydrogenase: N220_09945.
  5-Phosphoribosylamine <=> 5-Phospho-alpha-D-ribose 1-diphosphate. 5-Phosphoribosylamine + Diphosphate + L-Glutamate <=> L-Glutamine + 5-Phospho-alpha-D-ribose 1-diphosphate + H2O (R01072, EC 2.4.2.14). Catalysed by amidophosphoribosyltransferase: N220_08480.
  L-Leucine <=> 4-Methyl-2-oxopentanoate. L-Leucine + 2-Oxoglutarate <=> 4-Methyl-2-oxopentanoate + L-Glutamate (R01090, EC 2.6.1.42). Catalysed by branched-chain amino acid aminotransferase: N220_10545.
  alpha-D-Glucose <=> beta-D-Glucose (R01602, EC 5.1.3.3). Catalysed by aldose 1-epimerase: N220_03815.
  N-Acetylornithine <=> N-Acetyl-L-glutamate 5-semialdehyde. N-Acetylornithine + 2-Oxoglutarate <=> N-Acetyl-L-glutamate 5-semialdehyde + L-Glutamate (R02283, EC 2.6.1.11). Catalysed by acetylornithine/N-succinyldiaminopimelate aminotransferase: N220_10090.
  5-Phosphoribosylamine <=> 5'-Phosphoribosylglycinamide. ATP + 5-Phosphoribosylamine + Glycine <=> ADP + Orthophosphate + 5'-Phosphoribosylglycinamide (R04144, EC 6.3.4.13). Catalysed by phosphoribosylamine---glycine ligase: N220_03455.
  5'-Phosphoribosylglycinamide <=> 5'-Phosphoribosyl-N-formylglycinamide. 10-Formyltetrahydrofolate + 5'-Phosphoribosylglycinamide <=> Tetrahydrofolate + 5'-Phosphoribosyl-N-formylglycinamide (R04325, EC 2.1.2.2). Catalysed by phosphoribosylglycinamide formyltransferase 1: N220_10980.
  5'-Phosphoribosyl-N-formylglycinamide <=> 2-(Formamido)-N1-(5'-phosphoribosyl)acetamidine. ATP + 5'-Phosphoribosyl-N-formylglycinamide + L-Glutamine + H2O <=> ADP + Orthophosphate + 2-(Formamido)-N1-(5'-phosphoribosyl)acetamidine + L-Glutamate (R04463, EC 6.3.5.3). Catalysed by phosphoribosylformylglycinamidine synthase: N220_00425.
  2-(Formamido)-N1-(5'-phosphoribosyl)acetamidine <=> Aminoimidazole ribotide. ATP + 2-(Formamido)-N1-(5'-phosphoribosyl)acetamidine <=> ADP + Orthophosphate + Aminoimidazole ribotide (R04208, EC 6.3.3.1). Catalysed by phosphoribosylformylglycinamidine cyclo-ligase: N220_10905.
  Aminoimidazole ribotide <=> 5-Carboxyamino-1-(5-phospho-D-ribosyl)imidazole. ATP + Aminoimidazole ribotide + HCO3- <=> ADP + Orthophosphate + 5-Carboxyamino-1-(5-phospho-D-ribosyl)imidazole (R07404, EC 6.3.4.18). Catalysed by 5-(carboxyamino)imidazole ribonucleotide synthase: N220_07075.
  5-Carboxyamino-1-(5-phospho-D-ribosyl)imidazole <=> 1-(5-Phospho-D-ribosyl)-5-amino-4-imidazolecarboxylate (R07405, EC 5.4.99.18). Catalysed by 5-(carboxyamino)imidazole ribonucleotide mutase: purE (N220_07065).
  1-(5-Phospho-D-ribosyl)-5-amino-4-imidazolecarboxylate <=> 1-(5'-Phosphoribosyl)-5-amino-4-(N-succinocarboxamide)-imidazole. ATP + 1-(5-Phospho-D-ribosyl)-5-amino-4-imidazolecarboxylate + L-Aspartate <=> ADP + Orthophosphate + 1-(5'-Phosphoribosyl)-5-amino-4-(N-succinocarboxamide)-imidazole (R04591, EC 6.3.2.6). Catalysed by phosphoribosylaminoimidazole-succinocarboxamide synthase: N220_01890.
  1-(5'-Phosphoribosyl)-5-amino-4-(N-succinocarboxamide)-imidazole <=> 1-(5'-Phosphoribosyl)-5-amino-4-imidazolecarboxamide. 1-(5'-Phosphoribosyl)-5-amino-4-(N-succinocarboxamide)-imidazole <=> Fumarate + 1-(5'-Phosphoribosyl)-5-amino-4-imidazolecarboxamide (R04559, EC 4.3.2.2). Catalysed by adenylosuccinate lyase: N220_08740.
  1-(5'-Phosphoribosyl)-5-amino-4-imidazolecarboxamide <=> 1-(5'-Phosphoribosyl)-5-formamido-4-imidazolecarboxamide. 10-Formyltetrahydrofolate + 1-(5'-Phosphoribosyl)-5-amino-4-imidazolecarboxamide <=> Tetrahydrofolate + 1-(5'-Phosphoribosyl)-5-formamido-4-imidazolecarboxamide (R04560, EC 2.1.2.3). Catalysed by phosphoribosylaminoimidazolecarboxamide formyltransferase / IMP cyclohydrolase: N220_04100.
  5'-Phosphoribosylglycinamide <=> 5'-Phosphoribosyl-N-formylglycinamide. Formate + ATP + 5'-Phosphoribosylglycinamide <=> ADP + Orthophosphate + 5'-Phosphoribosyl-N-formylglycinamide (R06974, EC 6.3.1.21). Catalysed by phosphoribosylglycinamide formyltransferase 2: purT (N220_03975).
  2-Octaprenyl-6-methoxy-1,4-benzoquinone <=> 2-Octaprenyl-3-methyl-6-methoxy-1,4-benzoquinone. 2-Octaprenyl-6-methoxy-1,4-benzoquinone + S-Adenosyl-L-methionine <=> 2-Octaprenyl-3-methyl-6-methoxy-1,4-benzoquinone + S-Adenosyl-L-homocysteine (R04990). Catalysed by demethylmenaquinone methyltransferase / 2-methoxy-6-polyprenyl-1,4-benzoquinol methylase: ubiE.
  2-Octaprenyl-3-methyl-5-hydroxy-6-methoxy-1,4-benzoquinone <=> Ubiquinone-8. 2-Octaprenyl-3-methyl-5-hydroxy-6-methoxy-1,4-benzoquinone + S-Adenosyl-L-methionine <=> Ubiquinone-8 + S-Adenosyl-L-homocysteine (R05614, EC 2.1.1.64). Catalysed by 2-polyprenyl-6-hydroxyphenyl methylase / 3-demethylubiquinone-9 3-methyltransferase: N220_03685.
  UDP-glucose <=> D-Glucose 1-phosphate. UTP + D-Glucose 1-phosphate <=> Diphosphate + UDP-glucose (R00289, EC 2.7.7.9). Catalysed by UTP--glucose-1-phosphate uridylyltransferase: N220_06185.
  D-Fructose <=> D-Fructose 6-phosphate. ATP + D-Fructose <=> ADP + D-Fructose 6-phosphate (R00760, EC 2.7.1.4). Catalysed by fructokinase: N220_02040.
  Sucrose <=> D-Fructose. Sucrose + H2O <=> D-Fructose + D-Glucose (R00801, EC 3.2.1.26). Catalysed by beta-fructofuranosidase: N220_02045.
  Enzyme N6-(dihydrolipoyl)lysine + NAD+ <=> Enzyme N6-(lipoyl)lysine + NADH + H+ (R07618, EC 1.8.1.4). Catalysed by dihydrolipoyl dehydrogenase: N220_08040.

## Other genes on the map
  N220_10705: thiosulfate sulfurtransferase [K02439; EC 2.8.1.1]
  N220_01905: phosphate acyltransferase [K03621; EC 2.3.1.274]

The pathway described above: Biosynthesis of secondary metabolites - Mannheimia haemolytica USMARC_2286
KEGG pathway mhal01110

## Modules complete in this genome
  Valine/isoleucine biosynthesis, pyruvate => valine / 2-oxobutanoate => isoleucine (M00019)
  Cysteine biosynthesis, serine => cysteine (M00021)
  Shikimate pathway, phosphoenolpyruvate + erythrose-4P => chorismate (M00022)
  Histidine biosynthesis, PRPP => histidine (M00026)
  Menaquinone biosynthesis, chorismate (+ polyprenyl-PP) => menaquinol (M00116)
  Ubiquinone biosynthesis, prokaryotes, chorismate (+ polyprenyl-PP) => ubiquinol (M00117)
  Threonine biosynthesis, aspartate => homoserine => threonine (M00018)
  Heme biosynthesis, plants and bacteria, glutamate => heme (M00121)
  Leucine biosynthesis, 2-oxoisovalerate => 2-oxoisocaproate (M00432)
